1343064.4 (emmamglass/PATHGENN): Cyanoamino acid metabolism
Organism: Staphylococcus aureus subsp. aureus ST772-MRSA-V
3 reactions and 2 genes.
The model file names no subsystems; reactions are grouped by the subsystem or pathway that their identifiers have in BiGG, VMH, KEGG or MetaCyc, so a group may be only a fragment of its pathway.
Gene identifiers with a prefix, such as suz:MS7_0195, appear to be sequence matches in KEGG and can belong to other species.

1. (5-Glutamyl)-peptide:amino-acid 5-glutamyltransferase (rxn02791_c), EC 2.3.2.2
   L-3-Cyanoalanine + L-Glutamate <=> gamma-Glutamyl-beta-cyanoalanine + H2O  (cytosol)
   Genes: suz:MS7_0195

2. (R)-Prunasin beta-D-glucohydrolase (rxn15343_c), EC 3.2.1.118
   H2O + (R)-Prunasin <=> Mandelonitrile + ALPHA-D-GLUCOSE  (cytosol)
   Genes: mfol:DXT68_14260

3. amygdalin beta-glucosidase (rxn15387_c), EC 3.2.1.117
   (R)-Prunasin + ALPHA-D-GLUCOSE <=> (R)-Amygdalin + H2O  (cytosol)
   Genes: mfol:DXT68_14260

Genes: suz:MS7_0195, mfol:DXT68_14260